AGORA2 Lactobacillus paraplantarum DSM 10667: Fructose and mannose metabolism
Organism: Lactobacillus paraplantarum DSM 10667
10 reactions and 11 genes.
Reactions are grouped by the subsystem they have in other AGORA2 strains.

1. D-Fructose 1-Phosphate D-Glyceraldehyde-3-Phosphate-Lyase, EC 4.1.2.13
   D-Fructose 1-phosphate ⇌ Dihydroxyacetone phosphate + D-Glyceraldehyde  (cytoplasm)
   Genes: FD48_RS03995

2. Rhamnulose-1-phosphate aldolase, EC 4.1.2.19
   L-Rhamnulose 1-phosphate ⇌ Dihydroxyacetone phosphate + (S)-lactaldehyde  (cytoplasm)
   Genes: FD48_RS12745

3. Hexokinase (D-Fructose:ATP), EC 2.7.1.1, 2.7.1.4
   ATP + D-Fructose → ADP + D-Fructose 6-phosphate + H+  (cytoplasm)
   Genes: FD48_RS03355

4. D-Fructose-6-phosphate D-erythrose-4-phosphate-lyase, EC 4.1.2.22
   D-Fructose 6-phosphate + phosphate → Acetyl phosphate + D-Erythrose 4-phosphate + H2O  (cytoplasm)
   Genes: FD48_RS12600

5. mannitol-1-phosphate 5-dehydrogenase, EC 1.1.1.17
   D-Mannitol 1-phosphate + NAD+ ⇌ D-Fructose 6-phosphate + H+ + NADH  (cytoplasm)
   Genes: FD48_RS03575

6. Mannose-6-Phosphate Isomerase, EC 5.3.1.8
   D-Mannose 6-phosphate ⇌ D-Fructose 6-phosphate  (cytoplasm)
   Genes: FD48_RS11175

7. sorbitol-6-phosphate dehydrogenase, EC 1.1.1.140
   NAD+ + D-Sorbitol 6-phosphate ⇌ D-Fructose 6-phosphate + H+ + NADH  (cytoplasm)
   Genes: FD48_RS06680

8. Alpha-galactosidase (EC 3.2.1.22)
   H2O + mannotriose (beta-1,4) ⇌ D-Galactose + Melibiose  (cytoplasm)
   Genes: FD48_RS03360 or FD48_RS11405

9. L-rhamnose isomerase, EC 5.3.1.14
   L-Rhamnose ⇌ L-Rhamnulose  (cytoplasm)
   Genes: FD48_RS12740

10. rhamnulokinase, EC 2.7.1.5
   ATP + L-Rhamnulose → ADP + H+ + L-Rhamnulose 1-phosphate  (cytoplasm)
   Genes: FD48_RS12730